Valine, leucine, and isoleucine metabolism in Dialister succinatiphilus YIT 11850
Subsystem of AGORA 1.03 Dialister succinatiphilus YIT 11850, a genome-scale metabolic model of Dialister succinatiphilus YIT 11850. It holds 13 reactions and 8 genes.

- 3-Carboxy-2-hydroxy-4-methylpentanoate + NAD+ <-> 3-Carboxy-4-methyl-2-oxopentanoate + H+ + NADH in the cytosol. 3-isopropylmalate dehydrogenase (EC 1.1.1.85), encoded by 742743.3.peg.1373.
- 3-Carboxy-4-methyl-2-oxopentanoate + H+ -> 4-methyl-2-oxopentanoate + CO2 in the cytosol. 2-Oxo-4-methyl-3-carboxypentanoate decarboxylation (EC 1.1.1.85), encoded by g.27482.CDS.1218.
- H2O + L-leucine + NAD+ <-> 4-methyl-2-oxopentanoate + H+ + NADH + Ammonium in the cytosol. L-leucine:NAD+ oxidoreductase(deaminating) (EC 1.4.1.9), encoded by unknown gene.
- 4-methyl-2-oxopentanoate + CoA + NAD+ <-> CO2 + Isovaleryl-CoA + NADH in the cytosol. 2-oxoisovalerate dehydrogenase (acylating; 4-methyl-2-oxopentaoate) (EC 1.2.1, 1.2.1.25), encoded by unknown gene.
- 3-Carboxy-2-hydroxy-4-methylpentanoate <-> 2-Isopropylmaleate + H2O in the cytosol. 3-isopropylmalate dehydratase (EC 4.2.1.33), encoded by 742743.3.peg.1371 or 742743.3.peg.1372.
- 2-Isopropylmaleate + H2O <-> 3-Carboxy-3-hydroxy-4-methylpentanoate in the cytosol. 2-isopropylmalate hydratase (EC 4.2.1.33), encoded by g.27482.CDS.1877 or g.27482.CDS.1909 or (g.27482.CDS.1909 and g.27482.CDS.1877).
- 2-methylacetoacetyl-CoA(4-) + CoA -> Acetyl-CoA + Propanoyl-CoA in the cytosol. 2-Methylacetyl-CoA thiolase (EC 2.3.1.16, 2.3.1.9), encoded by g.27482.CDS.758.
- H+ + (S)-methylmalonyl-CoA(5-) -> CO2 + Propanoyl-CoA in the cytosol. Methylmalonyl Coenzyme A Decarboxylase (EC 4.1.1.41, 4.1.1.9), no gene assigned.
- 3-methyl-2-oxopentanoate + CoA + NAD+ -> 2-methylbutanoyl-CoA(4-) + CO2 + NADH in the cytosol. 2-oxoisovalerate dehydrogenase (acylating; 3-methyl-2-oxopentanoate) (EC 1.2.1, 1.2.1.25), no gene assigned.
- 2 2-methylbutanoyl-CoA(4-) + O2 -> 2 2-methylcrotonoyl-CoA(4-) + 2 H2O in the cytosol. (S)-2-methylbutanoyl-CoA:oxygen 2,3-oxidoreductase (EC 1.3.99.2), encoded by g.27482.CDS.878.
- pyruvate + L-valine <-> 3-methyl-2-oxobutanoate + L-alanine in the cytosol. Valine-pyruvate aminotransferase, reversible (EC 2.6.1.66), encoded by unknown gene.
- 3-methyl-2-oxobutanoate + CoA + NAD+ -> CO2 + isobutyryl-CoA(4-) + NADH in the cytosol. 2-oxoisovalerate dehydrogenase (acylating; 3-methyl-2-oxobutanoate) (EC 1.2.1.25), no gene assigned.
- 2 isobutyryl-CoA(4-) + O2 -> 2 2-Methylprop-2-enoyl-CoA + 2 H2O in the cytosol. acyl-CoA dehydrogenase (Isobutiryl-CoA) (EC 1.3.99.2), encoded by g.27482.CDS.878.